A KEGG organism pathway
Organism: Rickettsia typhi Wilmington (Prokaryotes > Bacteria > Alphaproteobacteria > Rickettsia)
Derived from the reference map by orthology, which does not show that the pathway is active here.

[Reaction sequence 1]
1. Pyruvate + Thiamin diphosphate => 2-(alpha-Hydroxyethyl)thiamine diphosphate. Pyruvate + Thiamin diphosphate <=> 2-(alpha-Hydroxyethyl)thiamine diphosphate + CO2 (R00014, EC 1.2.4.1). Catalysed by pyruvate dehydrogenase E1 component subunit alpha: pdhA (RT0252); pyruvate dehydrogenase E1 component subunit beta: pdhB (RT0253).
2. 2-(alpha-Hydroxyethyl)thiamine diphosphate + Enzyme N6-(lipoyl)lysine <=> [Dihydrolipoyllysine-residue acetyltransferase] S-acetyldihydrolipoyllysine + Thiamin diphosphate (R03270, EC 1.2.4.1). Catalysed by pyruvate dehydrogenase E1 component subunit alpha: pdhA; pyruvate dehydrogenase E1 component subunit beta: pdhB.
3. [Dihydrolipoyllysine-residue acetyltransferase] S-acetyldihydrolipoyllysine <=> Acetyl-CoA + Enzyme N6-(dihydrolipoyl)lysine. Acetyl-CoA + Enzyme N6-(dihydrolipoyl)lysine <=> CoA + [Dihydrolipoyllysine-residue acetyltransferase] S-acetyldihydrolipoyllysine (R02569, EC 2.3.1.12). Catalysed by pyruvate dehydrogenase E2 component (dihydrolipoyllysine-residue acetyltransferase): pdhC (RT0517).
* Alternative to steps 1-3: Pyruvate => Acetyl-CoA. Pyruvate + CoA + NAD+ <=> Acetyl-CoA + CO2 + NADH + H+ (R00209, EC 1.2.1.104). Catalysed by pyruvate dehydrogenase E1 component subunit alpha: pdhA; pyruvate dehydrogenase E1 component subunit beta: pdhB; dihydrolipoyl dehydrogenase: pdhD1 (RT0447), pdhD2 (RT0792); pyruvate dehydrogenase E2 component (dihydrolipoyllysine-residue acetyltransferase): pdhC.
4. Enzyme N6-(dihydrolipoyl)lysine <=> Enzyme N6-(lipoyl)lysine. Enzyme N6-(dihydrolipoyl)lysine + NAD+ <=> Enzyme N6-(lipoyl)lysine + NADH + H+ (R07618, EC 1.8.1.4). Catalysed by dihydrolipoyl dehydrogenase: pdhD1, pdhD2.

[Reaction sequence 2]
1. Acetyl-CoA <=> Acetyl phosphate. Acetyl-CoA + Orthophosphate <=> CoA + Acetyl phosphate (R00230, EC 2.3.1.8). Catalysed by phosphate acetyltransferase: pta (RT0027).
2. Acetyl phosphate <=> Acetate. ATP + Acetate <=> ADP + Acetyl phosphate (R00315, EC 2.7.2.1). Catalysed by acetate kinase: ackA (RT0026).

[Reaction sequence 3]
1. (S)-Malate <=> Pyruvate + CO2. (S)-Malate + NADP+ <=> Pyruvate + CO2 + NADPH + H+ (R00216, EC 1.1.1.40). Catalysed by malate dehydrogenase (oxaloacetate-decarboxylating)(NADP+): tme (RT0361).
2. Pyruvate <=> Phosphoenolpyruvate. ATP + Pyruvate + Orthophosphate <=> AMP + Phosphoenolpyruvate + Diphosphate (R00206, EC 2.7.9.1). Catalysed by pyruvate, orthophosphate dikinase: ppdK (RT0478).

[Further reactions]
* Oxaloacetate <=> (S)-Malate. (S)-Malate + NAD+ <=> Oxaloacetate + NADH + H+ (R00342, EC 1.1.1.37). Catalysed by malate dehydrogenase: mdh (RT0365).
* Acetyl-CoA => Acetoacetyl-CoA. 2 Acetyl-CoA <=> CoA + Acetoacetyl-CoA (R00238, EC 2.3.1.9). Catalysed by acetyl-CoA C-acetyltransferase: fadA (RT0722).
* (S)-Malate <=> Fumarate. (S)-Malate <=> Fumarate + H2O (R01082, EC 4.2.1.2). Catalysed by fumarate hydratase, class II: fumC (RT0657).

Name of this pathway: Pyruvate metabolism - Rickettsia typhi Wilmington
KEGG pathway rty00620
Class: Metabolism > Carbohydrate metabolism

[Modules complete in this genome]
* Phosphate acetyltransferase-acetate kinase pathway, acetyl-CoA => acetate (M00579)
* Pyruvate oxidation, pyruvate => acetyl-CoA (M00307)
* CAM (Crassulacean acid metabolism), light (M00169)
